Transport, solvent extrusion in an organism or community that the file does not name
Subsystem of P3_H7 (Mvgnu/glyclact), a genome-scale metabolic model of an organism or community that the file does not name. It holds 17 reactions and 12 genes.
The model file names no subsystems; reactions are grouped by the subsystem or pathway that their identifiers have in BiGG, VMH, KEGG or MetaCyc, so a group may be only a fragment of its pathway.

- Ampicillin [cytosol] + H+ [periplasm] => Ampicillin [extracellular space] + H+ [cytosol]. Ampicilin  transport out via proton antiport TtgABC system  cytoplasmexternal, encoded by (NDCMDGGI_01226 and NDCMDGGI_01718 and NDCMDGGI_01719) or (NDCMDGGI_01278 and NDCMDGGI_01455 and NDCMDGGI_02115).
- Ampicillin [periplasm] + H+ [periplasm] => Ampicillin [extracellular space] + H+ [cytosol]. Ampicilin  transport out via proton antiport TtgABC system  periplasmexternal, encoded by (NDCMDGGI_01226 and NDCMDGGI_01718 and NDCMDGGI_01719) or (NDCMDGGI_01278 and NDCMDGGI_01455 and NDCMDGGI_02115).
- Chloramphenicol [cytosol] + H+ [periplasm] => Chloramphenicol [extracellular space] + H+ [cytosol]. Chloramphenicol extrusion, encoded by (NDCMDGGI_01226 and NDCMDGGI_01718 and NDCMDGGI_01719) or (NDCMDGGI_01278 and NDCMDGGI_01455 and NDCMDGGI_02115).
- Formaldehyde [cytosol] + H+ [periplasm] => Formaldehyde [extracellular space] + H+ [cytosol]. Formaldehyde extrusion pump, encoded by NDCMDGGI_01144 and NDCMDGGI_01622 and NDCMDGGI_02376.
- Formaldehyde [cytosol] + H+ [periplasm] => Formaldehyde [periplasm] + H+ [cytosol]. Formaldehyde extrusion  pp, encoded by NDCMDGGI_00006 or NDCMDGGI_00620.
- H+ [periplasm] + Indole 3 acetate [cytosol] => H+ [cytosol] + Indole 3 acetate [periplasm]. Indole 3 acetic acid export  periplasm, no gene assigned.
- H+ [periplasm] + Indole [cytosol] => H+ [cytosol] + Indole [extracellular space]. Indole transport out via proton antiport  cytosolexternal, encoded by (NDCMDGGI_01226 and NDCMDGGI_01718 and NDCMDGGI_01719) or (NDCMDGGI_01278 and NDCMDGGI_01455 and NDCMDGGI_02115).
- H+ [periplasm] + Indole [periplasm] => H+ [cytosol] + Indole [extracellular space]. Indole transport out via proton antiport  periplasmexternal, encoded by (NDCMDGGI_01226 and NDCMDGGI_01718 and NDCMDGGI_01719) or (NDCMDGGI_01278 and NDCMDGGI_01455 and NDCMDGGI_02115).
- H+ [periplasm] + M-Xylene [cytosol] => H+ [cytosol] + M-Xylene [extracellular space]. M xylene  transport out via proton antiport  cytosolexternal, encoded by (NDCMDGGI_01226 and NDCMDGGI_01718 and NDCMDGGI_01719) or (NDCMDGGI_01278 and NDCMDGGI_01455 and NDCMDGGI_02115).
- H+ [periplasm] + M-Xylene [periplasm] => H+ [cytosol] + M-Xylene [extracellular space]. M xylene transport out via proton antiport  periplasmexternal, encoded by (NDCMDGGI_01226 and NDCMDGGI_01718 and NDCMDGGI_01719) or (NDCMDGGI_01278 and NDCMDGGI_01455 and NDCMDGGI_02115).
- H+ [periplasm] + P-methyltoluene [cytosol] => H+ [cytosol] + P-methyltoluene [extracellular space]. P xylene  transport out via proton antiport  cytosolexternal, encoded by (NDCMDGGI_01226 and NDCMDGGI_01718 and NDCMDGGI_01719) or (NDCMDGGI_01278 and NDCMDGGI_01455 and NDCMDGGI_02115).
- H+ [periplasm] + P-methyltoluene [periplasm] => H+ [cytosol] + P-methyltoluene [extracellular space]. P xylene transport out via proton antiport  periplasmexternal, encoded by (NDCMDGGI_01226 and NDCMDGGI_01718 and NDCMDGGI_01719) or (NDCMDGGI_01278 and NDCMDGGI_01455 and NDCMDGGI_02115).
- H+ [periplasm] + Toluene [cytosol] => H+ [cytosol] + Toluene [extracellular space]. Toluene  transport out via proton antiport  cytosolexternal, encoded by (NDCMDGGI_01226 and NDCMDGGI_01718 and NDCMDGGI_01719) or (NDCMDGGI_01278 and NDCMDGGI_01455 and NDCMDGGI_02115).
- H+ [periplasm] + Toluene [cytosol] => H+ [cytosol] + Toluene [periplasm]. Toluene  transport out via proton antiport  cytosolperiplasm, encoded by NDCMDGGI_01056.
- H+ [periplasm] + Toluene [periplasm] => H+ [cytosol] + Toluene [extracellular space]. Toluene transport out via proton antiport  periplasmexternal, encoded by (NDCMDGGI_01226 and NDCMDGGI_01718 and NDCMDGGI_01719) or (NDCMDGGI_01278 and NDCMDGGI_01455 and NDCMDGGI_02115).
- H+ [periplasm] + Tetracycline [cytosol] => H+ [cytosol] + Tetracycline [extracellular space]. Tetracycline transport via TtgABC  system, encoded by (NDCMDGGI_01226 and NDCMDGGI_01718 and NDCMDGGI_01719) or (NDCMDGGI_01278 and NDCMDGGI_01455 and NDCMDGGI_02115).
- H+ [periplasm] + Tetracycline [cytosol] => H+ [cytosol] + Tetracycline [periplasm]. Tetracycline Efflux  MSF, encoded by NDCMDGGI_01056.